Butanoate metabolism in Escherichia coli H120
Subsystem of AGORA2 Escherichia coli H120, a genome-scale metabolic model of Escherichia coli H120, version 2.01. It holds 8 reactions and 7 genes.

- (S)-3-hydroxybutanoyl-CoA(4-) <=> (R)-3-hydroxybutanoyl-CoA(4-) in the cytosol. (S)-3-Hydroxybutanoyl-coa[c] 3-epimerase (EC 5.1.2.3), encoded by (EREG_RS06010 or EREG_RS01835) or (EREG_RS01835 or EREG_RS06010).
- Acetoacetyl-CoA + Acetate <=> Acetoacetate + Acetyl-CoA in the cytosol. Acetyl-CoA:acetoacetyl-CoA transferase, reversible (EC 2.8.3.8), encoded by EREG_RS21095 and EREG_RS21095.
- (R)-3-hydroxybutyrate + NAD+ <=> Acetoacetate + H+ + NADH in the cytosol. (R)-3-Hydroxybutanoate:NAD+ oxidoreductase (EC 1.1.1.30), encoded by EREG_RS13390.
- Acetate + Butanoyl-CoA <=> Acetyl-CoA + Butyrate in the cytosol. Acetyl-CoA:butyrate-CoA transferase, reversible (EC 2.8.3.8), encoded by EREG_RS21095 and EREG_RS21095.
- FAD + glutaryl-CoA(5-) + H+ => crotonoyl-CoA(4-) + CO2 + FADH2 in the cytosol. glutaryl-CoA dehydrogenase (EC 1.3.8.6), no gene assigned.
- D-Malate + NAD+ => CO2 + NADH + Pyruvate in the cytosol. malate decarboxylating oxidoreductase (decarboxylating) (EC 1.1.1.83), encoded by EREG_RS21610 and EREG_RS21610.
- H2O + NAD+ + Succinic semialdehyde <=> 2 H+ + NADH + Succinate in the cytosol. succinate-semialdehyde dehydrogenase (NAD), reversible (EC 1.2.1.16, 1.2.1.24), encoded by EREG_RS20145.
- H2O + NADP+ + Succinic semialdehyde <=> 2 H+ + NADPH + Succinate in the cytosol. succinate-semialdehyde dehydrogenase (NADP), reversible (EC 1.2.1.16), encoded by EREG_RS13000.